HL_60_TB_Zielinski_2017_core (PhysiCelldFBA/dfba_sbml_models): Arginine and proline metabolism
Organism: Homo sapiens
4 reactions and 4 genes.
The model file names no subsystems; reactions are grouped by the subsystem or pathway that their identifiers have in BiGG, VMH, KEGG or MetaCyc, so a group may be only a fragment of its pathway.

- L-Aspartate + ATP + L-Citrulline => AMP + N(omega)-(L-Arginino)succinate + H+ + Diphosphate in the cytosol. argininosuccinate synthase (EC 6.3.4.5), encoded by ASS1 or ASS1.
- N(omega)-(L-Arginino)succinate <=> L-Arginine + Fumarate in the cytosol. argininosuccinate lyase (EC 4.3.2.1), encoded by ASL.
- 2 ATP + L-Glutamine + H2O + Bicarbonate => 2 ADP + Carbamoyl phosphate + L-Glutamate + 2 H+ + Phosphate in the cytosol. carbamoyl-phosphate synthase (glutamine-hydrolysing) (EC 6.3.5.5), encoded by CAD.
- 1-Pyrroline-5-carboxylate + 2 H+ + Nicotinamide adenine dinucleotide phosphate - reduced <=> Nicotinamide adenine dinucleotide phosphate + L-Proline in the mitochondrion. pyrroline-5-carboxylate reductase (m) (EC 1.5.1.2), encoded by PYCR1 or PYCR1.